Pentose phosphate pathway in an organism or community that the file does not name
Subsystem of C3M10 (sirno/niche_expansion_data), a genome-scale metabolic model of an organism or community that the file does not name. It holds 13 reactions and 13 genes.
The model file names no subsystems; reactions are grouped by the subsystem or pathway that their identifiers have in BiGG, VMH, KEGG or MetaCyc, so a group may be only a fragment of its pathway.

- Sedoheptulose 1,7-bisphosphate ⇌ Dihydroxyacetone phosphate + D-Erythrose 4-phosphate in the cytosol. Sedoheptulose 1,7-bisphosphate D-glyceraldehyde-3-phosphate-lyase (EC 4.1.2.13), encoded by SEED_fig_6666666_304727_peg_3953.
- Glyceraldehyde 3-phosphate + Sedoheptulose 7-phosphate ⇌ D-Erythrose 4-phosphate + D-Fructose 6-phosphate in the cytosol. Transaldolase (EC 2.2.1.2), encoded by SEED_fig_6666666_304727_peg_2763.
- D-Erythrose 4-phosphate + D-Xylulose 5-phosphate ⇌ D-Fructose 6-phosphate + Glyceraldehyde 3-phosphate in the cytosol. Transketolase (EC 2.2.1.1), encoded by SEED_fig_6666666_304727_peg_3986.
- Alpha-D-Ribose 5-phosphate + D-Xylulose 5-phosphate ⇌ Glyceraldehyde 3-phosphate + Sedoheptulose 7-phosphate in the cytosol. Transketolase (EC 2.2.1.1), encoded by SEED_fig_6666666_304727_peg_3986.
- D-Glucose 6-phosphate + NADP+ ⇌ 6-phospho-D-glucono-1,5-lactone + H+ + NADPH in the cytosol. Glucose 6-phosphate dehydrogenase (EC 1.1.1.49), encoded by SEED_fig_6666666_304727_peg_1419 or SEED_fig_6666666_304727_peg_1601.
- 6-phospho-D-glucono-1,5-lactone + H2O → 6-Phospho-D-gluconate + H+ in the cytosol. 6-phosphogluconolactonase (EC 3.1.1.31), encoded by SEED_fig_6666666_304727_peg_1600.
- 6-Phospho-D-gluconate → 2-Dehydro-3-deoxy-D-gluconate 6-phosphate + H2O in the cytosol. 6-phosphogluconate dehydratase (EC 4.2.1.12), encoded by SEED_fig_6666666_304727_peg_1418 or SEED_fig_6666666_304727_peg_2839.
- 2-Dehydro-3-deoxy-D-gluconate 6-phosphate → Glyceraldehyde 3-phosphate + Pyruvate in the cytosol. 2-dehydro-3-deoxy-phosphogluconate aldolase (EC 4.1.2.55), encoded by SEED_fig_6666666_304727_peg_2032.
- 6-Phospho-D-gluconate + NADP+ → CO2 + NADPH + D-Ribulose 5-phosphate in the cytosol. Phosphogluconate dehydrogenase (EC 1.1.1.44), encoded by SEED_fig_6666666_304727_peg_2680.
- D-Ribulose 5-phosphate ⇌ D-Xylulose 5-phosphate in the cytosol. Ribulose 5-phosphate 3-epimerase (EC 5.1.3.1), encoded by SEED_fig_6666666_304727_peg_3496.
- Alpha-D-Ribose 5-phosphate ⇌ D-Ribulose 5-phosphate in the cytosol. Ribose-5-phosphate isomerase (EC 5.3.1.6), encoded by SEED_fig_6666666_304727_peg_3384 or SEED_fig_6666666_304727_peg_4653.
- D-Glucose 6-phosphate ⇌ Beta D glucose 6 phosphate in the cytosol. Glucose 6 phosphate isomerase (EC 5.3.1.9), no gene assigned.
- NADP+ + Beta D glucose 6 phosphate → 6-phospho-D-glucono-1,5-lactone + H+ + NADPH in the cytosol. Beta-D-Glucose-6-phosphate NADP+ 1-oxoreductase (EC 1.1.1.49), encoded by SEED_fig_6666666_304727_peg_1419 or SEED_fig_6666666_304727_peg_1601.